adenosine ribonucleotides de novo biosynthesis in an organism or community that the file does not name
Subsystem of C_difficile_630 (cumbof/muODE), a genome-scale metabolic model of an organism or community that the file does not name. It holds 5 reactions and 3 genes.

reaction | equation | compartment | EC | gene rule | PMID
ATP:AMP phosphotransferase | H+ + ATP + AMP ⇌ 2 ADP | cytosol | 2.7.4.3 | NC_009089_1_99 | -
IMP:L-aspartate ligase (GDP-forming) | GTP + L-Aspartate + IMP → Phosphate + 2 H+ + GDP + Adenylosuccinate | cytosol | 6.3.4.4 | NC_009089_1_3791 | -
N6-(1,2-dicarboxyethyl)AMP AMP-lyase (fumarate-forming) | Adenylosuccinate ⇌ AMP + Fumarate | cytosol | 4.3.2.2 | NC_009089_1_1372 | -
1-(5'-Phosphoribosyl)-5-amino-4-(N-succinocarboxamide)-imidazole AMP-lyase | SAICAR ⇌ H+ + Fumarate + AICAR | cytosol | 4.3.2.2 | NC_009089_1_1372 | -
ATP:dAMP phosphotransferase | H+ + ATP + dAMP ⇌ ADP + dADP | cytosol | 2.7.4.3 | NC_009089_1_99 | -

Genes: NC_009089_1_99, NC_009089_1_1372, NC_009089_1_3791